Achromobacter xylosoxidans GCA_008631215.1 (cristalzucsd/Achromobacter_xylosoxidans): Methionine Metabolism
Organism: Achromobacter xylosoxidans
18 reactions and 21 genes.
The model file names no subsystems; reactions are grouped by the subsystem or pathway that their identifiers have in BiGG, VMH, KEGG or MetaCyc, so a group may be only a fragment of its pathway.

reaction | equation | compartment | EC | gene rule | PMID
HSST: Homoserine O-succinyltransferase | L-Homoserine + Succinyl-CoA -> O-Succinyl-L-homoserine + Coenzyme A | cytoplasm | 2.3.1.46 | - | -
SHSL1: O-succinylhomoserine lyase (L-cysteine) | L-Cysteine + O-Succinyl-L-homoserine -> H+ + L-Cystathionine + Succinate | cytoplasm | 2.5.1.48 | G_KAA5925895__46__1 | -
CYSTL: Cystathionine b-lyase | L-Cystathionine + H2O -> Ammonium + Pyruvate + L-Homocysteine | cytoplasm | 4.4.1.8 | G_KAA5918970__46__1 or G_KAA5925150__46__1 or G_KAA5925081__46__1 or G_KAA5919725__46__1 | -
METS: Methionine synthase | 5-Methyltetrahydrofolate + L-Homocysteine -> H+ + L-Methionine + 5,6,7,8-Tetrahydrofolate | cytoplasm | 2.1.1.13 | G_KAA5919227__46__1 or G_KAA5925476__46__1 or G_KAA5921174__46__1 or G_KAA5923163__46__1 | -
METAT: Methionine adenosyltransferase | L-Methionine + ATP + H2O -> Phosphate + S-Adenosyl-L-methionine + Diphosphate | cytoplasm | 2.5.1.6 | G_KAA5922503__46__1 | -
HCYSMT: Homocysteine S-methyltransferase | S-Adenosyl-L-methionine + L-Homocysteine -> H+ + L-Methionine + S-Adenosyl-L-homocysteine | cytoplasm | 2.1.1.10 | G_KAA5924552__46__1 | -
AHCYSNS: S-adenosylhomocysteine nucleosidase | S-Adenosyl-L-homocysteine + H2O -> S-Ribosyl-L-homocysteine + Adenine | cytoplasm | 3.2.2.9 | - | -
RHCCE: S-ribosylhomocysteine cleavage enzyme | S-Ribosyl-L-homocysteine -> 4,5-dihydroxy-2,3-pentanedione + L-Homocysteine | cytoplasm | 4.4.1.21 | - | -
AI2K: Autoinducer-2 kinase | 4,5-dihydroxy-2,3-pentanedione + ATP -> H+ + ADP + (4S)-4-hydroxy-5-phosphonooxypentane-2,3-dione | cytoplasm | - | G_KAA5920841__46__1 | -
PAI2I: Phospho-AI-2 isomerase | (4S)-4-hydroxy-5-phosphonooxypentane-2,3-dione -> 3-hydroxy-5-phosphonooxypentane-2,4-dione | cytoplasm | - | - | -
PAI2T: 3-hydroxy-2,4-pentadione 5-phosphate thiolase | 3-hydroxy-5-phosphonooxypentane-2,4-dione + Coenzyme A -> Dihydroxyacetone phosphate + Acetyl-CoA | cytoplasm | - | - | -
METNA: L-amino acid N-acyltransferase | Acetyl-CoA + L-Methionine <-> H+ + N-Acetylmethionine + Coenzyme A | cytoplasm | - | G_KAA5921720__46__1 | -
DHPTDCs2: 4,5-dihydroxy-2,3-pentanedione cyclization (spontaneous) | 4,5-dihydroxy-2,3-pentanedione -> (2R,4S)-2-methyl-2,4-dihydroxydihydrofuran-3-one | cytoplasm | - | none (spontaneous) | -
MTHTHFSs: (2R,4S)-2-methyl-2,3,3,4-tetrahydroxytetrahydrofuran synthesis (spontaneous) | (2R,4S)-2-methyl-2,4-dihydroxydihydrofuran-3-one + H2O -> (2R,4S)-2-methyl-2,3,3,4-tetrahydroxytetrahydrofuran | cytoplasm | - | none (spontaneous) | -
METOX2s: Methionine oxidation 2 (spontaneous) | L-Methionine + Hydrogen peroxide -> H2O + L-methionine-R-sulfoxide | cytoplasm | - | G_KAA5926588__46__1 or G_KAA5919232__46__1 | -
METSOXR2: L-methionine-R-sulfoxide reductase | Reduced thioredoxin + L-methionine-R-sulfoxide -> L-Methionine + Oxidized thioredoxin + H2O | cytoplasm | 1.8.4.14 | G_KAA5920597__46__1 or G_KAA5924145__46__1 or G_KAA5924472__46__1 or (G_KAA5920597__46__1 and G_KAA5924145__46__1) or G_KAA5924841__46__1 or G_KAA5925132__46__1 | -
METOX1s: Methionine oxidation (spontaneous) | L-Methionine + Hydrogen peroxide -> H2O + L-Methionine Sulfoxide | cytoplasm | - | G_KAA5924811__46__1 | -
METSOXR1: L-methionine-S-oxide reductase | Reduced thioredoxin + L-Methionine Sulfoxide -> L-Methionine + Oxidized thioredoxin + H2O | cytoplasm | 1.8.4.14, 1.8.4.13 | G_KAA5920597__46__1 or G_KAA5924145__46__1 or G_KAA5924472__46__1 or (G_KAA5920597__46__1 and G_KAA5924145__46__1) or G_KAA5924841__46__1 or G_KAA5925132__46__1 | -

Genes: G_KAA5922503__46__1, G_KAA5918970__46__1, G_KAA5925150__46__1, G_KAA5925081__46__1, G_KAA5919725__46__1, G_KAA5919227__46__1, G_KAA5925476__46__1, G_KAA5921174__46__1, G_KAA5923163__46__1, G_KAA5920597__46__1, G_KAA5924145__46__1, G_KAA5924472__46__1, G_KAA5924841__46__1, G_KAA5925132__46__1, G_KAA5926588__46__1, G_KAA5919232__46__1, G_KAA5920841__46__1, G_KAA5921720__46__1, G_KAA5925895__46__1, G_KAA5924552__46__1, G_KAA5924811__46__1